Biosynthesis of secondary metabolites - Pseudomonas chlororaphis PA23 (part 2 of 3)
KEGG pathway pch01110
Organism: Pseudomonas chlororaphis PA23 (Prokaryotes > Bacteria > other Gammaproteobacteria > Pseudomonas)
Derived from the reference map by orthology, which does not show that the pathway is active here.

[Pyocyanine biosynthesis, chorismate => pyocyanine (module M00835, partly present)]
2) 2-Amino-2-deoxyisochorismate <=> (5S,6S)-6-Amino-5-hydroxycyclohexa-1,3-diene-1-carboxylate. 2-Amino-2-deoxyisochorismate + H2O <=> (5S,6S)-6-Amino-5-hydroxycyclohexa-1,3-diene-1-carboxylate + Pyruvate (R11463, EC 3.3.2.15). Catalysed by trans-2,3-dihydro-3-hydroxyanthranilic acid synthase: EY04_26285.
3) (5S,6S)-6-Amino-5-hydroxycyclohexa-1,3-diene-1-carboxylate <=> (1R,6S)-6-Amino-5-oxocyclohex-2-ene-1-carboxylate (R09707, EC 5.3.3.17). Catalysed by trans-2,3-dihydro-3-hydroxyanthranilate isomerase: EY04_26295.
4) (1R,6S)-6-Amino-5-oxocyclohex-2-ene-1-carboxylate <=> (1R,5aS,6R)-4a-Hydroxy-1,4,4a,5,5a,6,9,10a-octahydrophenazine-1,6-dicarboxylate. 2 (1R,6S)-6-Amino-5-oxocyclohex-2-ene-1-carboxylate <=> (1R,5aS,6R)-4a-Hydroxy-1,4,4a,5,5a,6,9,10a-octahydrophenazine-1,6-dicarboxylate + H2O (R11568). Catalysed by phenazine biosynthesis protein: EY04_26270, EY04_26275.
5) (1R,5aS,6R)-4a-Hydroxy-1,4,4a,5,5a,6,9,10a-octahydrophenazine-1,6-dicarboxylate <=> (1R,6R)-1,4,5,5a,6,9-Hexahydrophenazine-1,6-dicarboxylate. (1R,5aS,6R)-4a-Hydroxy-1,4,4a,5,5a,6,9,10a-octahydrophenazine-1,6-dicarboxylate <=> (1R,6R)-1,4,5,5a,6,9-Hexahydrophenazine-1,6-dicarboxylate + H2O (R11569). Catalysed by phenazine biosynthesis protein: EY04_26270, EY04_26275.
6) (1R,6R)-1,4,5,5a,6,9-Hexahydrophenazine-1,6-dicarboxylate => (1R,10aS)-1,4,10,10a-Tetrahydrophenazine-1-carboxylate. (1R,6R)-1,4,5,5a,6,9-Hexahydrophenazine-1,6-dicarboxylate + Oxygen <=> (1R,10aS)-1,4,10,10a-Tetrahydrophenazine-1-carboxylate + Hydrogen peroxide + CO2 (R11570). Non-enzymatic.
7) (1R,10aS)-1,4,10,10a-Tetrahydrophenazine-1-carboxylate <=> (10aS)-10,10a-Dihydrophenazine-1-carboxylate. (1R,10aS)-1,4,10,10a-Tetrahydrophenazine-1-carboxylate + Oxygen <=> (10aS)-10,10a-Dihydrophenazine-1-carboxylate + Hydrogen peroxide (R11491, EC 1.10.3.16). Catalysed by dihydrophenazinedicarboxylate synthase: EY04_26300.
8) (10aS)-10,10a-Dihydrophenazine-1-carboxylate <=> 5,10-Dihydrophenazine-1-carboxylate (R11576). Non-enzymatic.
9) 5,10-Dihydrophenazine-1-carboxylate => Phenazine-1-carboxylate. 5,10-Dihydrophenazine-1-carboxylate + Oxygen <=> Phenazine-1-carboxylate + Hydrogen peroxide (R11577). Non-enzymatic.
10) Phenazine-1-carboxylate <=> 5-Methylphenazine-1-carboxylate. Reaction R11533. No gene is listed for this step.
11) 5-Methylphenazine-1-carboxylate <=> Pyocyanine. Reaction R11346. No gene is listed for this step.

[Glyoxylate cycle (module M00012, partly present)]
1) Acetyl-CoA + Oxaloacetate <=> Citrate. Citrate + CoA <=> Acetyl-CoA + H2O + Oxaloacetate (R00351, EC 2.3.3.1, 2.3.3.5). Catalysed by citrate synthase: gltA (EY04_08130); 2-methylcitrate synthase: EY04_08935.
2) Citrate <=> cis-Aconitate. Citrate <=> cis-Aconitate + H2O (R01325, EC 4.2.1.3). Catalysed by aconitate hydratase 2 / 2-methylisocitrate dehydratase: EY04_12080; aconitate hydratase A / 2-methylisocitrate dehydratase: EY04_09290.
3) cis-Aconitate <=> Isocitrate. Isocitrate <=> cis-Aconitate + H2O (R01900, EC 4.2.1.3). Catalysed by aconitate hydratase 2 / 2-methylisocitrate dehydratase: EY04_12080; aconitate hydratase A / 2-methylisocitrate dehydratase: EY04_09290.
4) Isocitrate <=> Glyoxylate. Isocitrate <=> Succinate + Glyoxylate (R00479, EC 4.1.3.1). Catalysed by isocitrate/methylisocitrate lyase: EY04_19520.
5) Acetyl-CoA + Glyoxylate <=> (S)-Malate. (S)-Malate + CoA <=> Acetyl-CoA + H2O + Glyoxylate (R00472, EC 2.3.3.9). Catalysed by malate synthase: EY04_32090.
6) (S)-Malate <=> Oxaloacetate. Reaction R00342. No gene is listed for this step.

[Trehalose biosynthesis, D-glucose-1P => trehalose (module M00565, partly present)]
1) D-Glucose 1-phosphate <=> ADP-glucose. Reaction R00948. No gene is listed for this step.
2) ADP-glucose <=> Amylose. ADP-glucose + Amylose <=> ADP + Amylose (R02421, EC 2.4.1.21). Catalysed by starch synthase: EY04_13640.
3) Amylose <=> Starch (R02110, EC 2.4.1.18). Catalysed by 1,4-alpha-glucan branching enzyme: EY04_13565.
4) Starch <=> Maltodextrin. Starch + n H2O <=> (n+1) Maltodextrin (R11261, EC 3.2.1.68). Catalysed by isoamylase: EY04_13615.
5) Maltodextrin <=> 1-alpha-D-[(1->4)-alpha-D-Glucosyl](n-1)-alpha-D-glucopyranoside (R01824, EC 5.4.99.15). Catalysed by (1->4)-alpha-D-glucan 1-alpha-D-glucosylmutase: EY04_13625.
6) 1-alpha-D-[(1->4)-alpha-D-Glucosyl](n-1)-alpha-D-glucopyranoside <=> alpha,alpha-Trehalose. 1-alpha-D-[(1->4)-alpha-D-Glucosyl](n-1)-alpha-D-glucopyranoside + H2O <=> alpha,alpha-Trehalose + Maltodextrin (R11256, EC 3.2.1.141). Catalysed by maltooligosyltrehalose trehalohydrolase: EY04_13635.

[Ornithine-ammonia cycle (module M00978, partly present)]
1) Ammonia <=> L-Glutamine. ATP + L-Glutamate + Ammonia <=> ADP + Orthophosphate + L-Glutamine (R00253, EC 6.3.1.2). Catalysed by glutamine synthetase: glnA (EY04_01300), EY04_10285, EY04_10800, EY04_11245, EY04_15760, EY04_22760, EY04_31020, EY04_31030.
2) L-Glutamine <=> Carbamoyl phosphate. 2 ATP + L-Glutamine + HCO3- + H2O <=> 2 ADP + Orthophosphate + L-Glutamate + Carbamoyl phosphate (R00575, EC 6.3.5.5). Catalysed by carbamoyl-phosphate synthase large subunit: carB (EY04_03505); carbamoyl-phosphate synthase small subunit: EY04_03500.
3) Carbamoyl phosphate <=> L-Citrulline. Carbamoyl phosphate + L-Ornithine <=> Orthophosphate + L-Citrulline (R01398, EC 2.1.3.3). Catalysed by ornithine carbamoyltransferase: EY04_23500, EY04_24795.
4) L-Citrulline <=> N-(L-Arginino)succinate. ATP + L-Citrulline + L-Aspartate <=> AMP + Diphosphate + N-(L-Arginino)succinate (R01954, EC 6.3.4.5). Catalysed by argininosuccinate synthase: EY04_24745.
5) N-(L-Arginino)succinate <=> L-Arginine. N-(L-Arginino)succinate <=> Fumarate + L-Arginine (R01086, EC 4.3.2.1). Catalysed by argininosuccinate lyase: EY04_14395, EY04_30645.
6) L-Arginine <=> CO2 + Ammonia. Reaction R13308. No gene is listed for this step.

[C10-C20 isoprenoid biosynthesis, bacteria (module M00364, partly present)]
1) Dimethylallyl diphosphate + Isopentenyl diphosphate <=> Geranyl diphosphate. Dimethylallyl diphosphate + Isopentenyl diphosphate <=> Diphosphate + Geranyl diphosphate (R01658, EC 2.5.1.1). Catalysed by farnesyl diphosphate synthase: EY04_14520; geranylgeranyl diphosphate synthase, type II: EY04_28435.
2) Geranyl diphosphate + Isopentenyl diphosphate <=> trans,trans-Farnesyl diphosphate. Geranyl diphosphate + Isopentenyl diphosphate <=> Diphosphate + trans,trans-Farnesyl diphosphate (R02003, EC 2.5.1.10). Catalysed by farnesyl diphosphate synthase: EY04_14520; geranylgeranyl diphosphate synthase, type II: EY04_28435.
3) trans,trans-Farnesyl diphosphate + Isopentenyl diphosphate <=> Geranylgeranyl diphosphate. trans,trans-Farnesyl diphosphate + Isopentenyl diphosphate <=> Diphosphate + Geranylgeranyl diphosphate (R02061, EC 2.5.1.29). Catalysed by geranylgeranyl diphosphate synthase, type II: EY04_28435.

[Zeaxanthin biosynthesis, lycopene => beta-carotene => zeaxanthin (module M01045, partly present)]
1) Lycopene <=> gamma-Carotene. Reaction R05341. No gene is listed for this step.
2) gamma-Carotene <=> beta-Carotene. Reaction R03824. No gene is listed for this step.
3) beta-Carotene <=> beta-Cryptoxanthin. beta-Carotene + 2 Reduced ferredoxin + H+ + Oxygen <=> beta-Cryptoxanthin + 2 Oxidized ferredoxin + H2O (R07558, EC 1.14.13.-). Catalysed by beta-carotene hydroxylase: EY04_25440.
4) beta-Cryptoxanthin <=> Zeaxanthin. beta-Cryptoxanthin + 2 Reduced ferredoxin + H+ + Oxygen <=> Zeaxanthin + 2 Oxidized ferredoxin + H2O (R07559, EC 1.14.13.-). Catalysed by beta-carotene hydroxylase: EY04_25440.

[Further reactions]
* 3-Oxo-OPC8-CoA <=> OPC6-CoA. OPC6-CoA + Acetyl-CoA <=> CoA + 3-Oxo-OPC8-CoA (R07891, EC 2.3.1.16). Catalysed by acetyl-CoA acyltransferase: fadA (EY04_09355), EY04_21970.
* 3-Oxo-OPC6-CoA <=> OPC4-CoA. OPC4-CoA + Acetyl-CoA <=> CoA + 3-Oxo-OPC6-CoA (R07895, EC 2.3.1.16). Catalysed by acetyl-CoA acyltransferase: fadA, EY04_21970.
* 3-Oxo-OPC4-CoA <=> (+)-7-Isojasmonic acid CoA. (+)-7-Isojasmonic acid CoA + Acetyl-CoA <=> CoA + 3-Oxo-OPC4-CoA (R07899, EC 2.3.1.16). Catalysed by acetyl-CoA acyltransferase: fadA, EY04_21970.
* Acetyl-CoA <=> Acetoacetyl-CoA. 2 Acetyl-CoA <=> CoA + Acetoacetyl-CoA (R00238, EC 2.3.1.16, 2.3.1.9). Catalysed by acetyl-CoA C-acetyltransferase: EY04_02845, EY04_08800, EY04_10685, EY04_14325, EY04_16340, EY04_26770; acetyl-CoA acyltransferase: fadA, EY04_21970.
* trans-Anhydromevalonate 5-phosphate <=> Isopentenyl phosphate. trans-Anhydromevalonate 5-phosphate <=> Isopentenyl phosphate + CO2 (R12895, EC 4.1.1.126). Catalysed by flavin prenyltransferase: EY04_28255.
* 1,4-Dihydroxy-2-naphthoyl-CoA <=> 1,4-Dihydroxy-2-naphthoate. 1,4-Dihydroxy-2-naphthoyl-CoA + H2O <=> 1,4-Dihydroxy-2-naphthoate + CoA (R07262, EC 3.1.2.28). Catalysed by 1,4-dihydroxy-2-naphthoyl-CoA hydrolase: EY04_08300.
* 2-Phosphoglycolate <=> Glycolate. 2-Phosphoglycolate + H2O <=> Glycolate + Orthophosphate (R01334, EC 3.1.3.18). Catalysed by phosphoglycolate phosphatase: EY04_08540, EY04_29245, EY04_32425.
* Glycolate + Oxygen <=> Glyoxylate + Hydrogen peroxide (R00475, EC 1.1.3.15). Catalysed by glycolate dehydrogenase FAD-linked subunit: EY04_10370; glycolate dehydrogenase FAD-binding subunit: glcE (EY04_10365); glycolate dehydrogenase iron-sulfur subunit: glcF (EY04_10360).
* Hydrogen peroxide <=> Oxygen. 2 Hydrogen peroxide <=> Oxygen + 2 H2O (R00009, EC 1.11.1.6). Catalysed by catalase: EY04_19790, EY04_27220, EY04_28635.
* Glyoxylate + L-Glutamate <=> 2-Oxoglutarate + Glycine. Glycine + 2-Oxoglutarate <=> Glyoxylate + L-Glutamate (R00372, EC 2.6.1.-). Catalysed by 2-aminoadipate transaminase: EY04_22120.
* Glycine <=> L-Serine. 5,10-Methylenetetrahydrofolate + Glycine + H2O <=> Tetrahydrofolate + L-Serine (R00945, EC 2.1.2.1). Catalysed by glycine hydroxymethyltransferase: glyA (EY04_25500), glyA (EY04_27160), glyA (EY04_31965).
* Hydroxypyruvate <=> D-Glycerate. D-Glycerate + NAD+ <=> Hydroxypyruvate + NADH + H+ (R01388, EC 1.1.1.29, 1.1.1.81). Catalysed by glycerate dehydrogenase: EY04_25945; glyoxylate/hydroxypyruvate/2-ketogluconate reductase: EY04_04370; glyoxylate/hydroxypyruvate reductase: EY04_15850, EY04_21000.
* Hydroxypyruvate <=> D-Glycerate. D-Glycerate + NADP+ <=> Hydroxypyruvate + NADPH + H+ (R01392, EC 1.1.1.79, 1.1.1.81). Catalysed by glyoxylate/hydroxypyruvate/2-ketogluconate reductase: EY04_04370; glyoxylate/hydroxypyruvate reductase: EY04_15850, EY04_21000.
* Glycine <=> Ammonia. Glycine + Tetrahydrofolate + NAD+ <=> 5,10-Methylenetetrahydrofolate + Ammonia + CO2 + NADH + H+ (R01221, EC 1.4.1.27). Catalysed by glycine cleavage system P protein (glycine dehydrogenase): EY04_23525, EY04_30930; dihydrolipoyl dehydrogenase: EY04_08165, EY04_11455, EY04_29685; glycine cleavage system T protein (aminomethyltransferase): gcvT (EY04_23535), EY04_30905; glycine cleavage system H protein: EY04_23520, EY04_30910.
* Demethylmenaquinol <=> Menaquinol. Demethylmenaquinol + S-Adenosyl-L-methionine <=> Menaquinol + S-Adenosyl-L-homocysteine (R09736, EC 2.1.1.163). Catalysed by demethylmenaquinone methyltransferase / 2-methoxy-6-polyprenyl-1,4-benzoquinol methylase: ubiE.
* D-Fructose 6-phosphate <=> D-Mannose 6-phosphate. D-Mannose 6-phosphate <=> D-Fructose 6-phosphate (R00772, EC 5.3.1.8). Catalysed by mannose-1-phosphate guanylyltransferase / mannose-6-phosphate isomerase: EY04_04465, EY04_26835, EY04_29635.
* D-Mannose 6-phosphate <=> D-Mannose 1-phosphate (R01818, EC 5.4.2.8). Catalysed by phosphomannomutase / phosphoglucomutase: EY04_30355.
* D-Mannose 1-phosphate <=> GDP-mannose. GTP + D-Mannose 1-phosphate <=> Diphosphate + GDP-mannose (R00885, EC 2.7.7.13). Catalysed by mannose-1-phosphate guanylyltransferase / mannose-6-phosphate isomerase: EY04_04465, EY04_26835, EY04_29635.
* Tetracycline <=> Chlortetracycline. Tetracycline + FADH2 + Cl- + Oxygen + H+ <=> Chlortetracycline + FAD + 2 H2O (R11478, EC 1.14.19.49). Catalysed by tetracycline 7-halogenase / FADH2 O2-dependent halogenase: EY04_18025.
* Anthraniloyl-CoA <=> 2-Methylquinolin-4-ol. Anthraniloyl-CoA + 2 Malonyl-CoA <=> 2-Methylquinolin-4-ol + 3 CO2 + 3 CoA (R12049, EC 2.3.1.-). Catalysed by acyl carrier protein: EY04_01755, EY04_01760, EY04_07305, EY04_08580, EY04_20825, EY04_25850.
* Indoleglycerol phosphate <=> Indole. Indoleglycerol phosphate <=> Indole + D-Glyceraldehyde 3-phosphate (R02340, EC 4.2.1.20). Catalysed by tryptophan synthase alpha chain: trpA; tryptophan synthase beta chain: EY04_29305.
* L-Methionine <=> S-Adenosyl-L-methionine. Orthophosphate + Diphosphate + S-Adenosyl-L-methionine <=> ATP + L-Methionine + H2O (R00177, EC 2.5.1.6). Catalysed by S-adenosylmethionine synthetase: EY04_31685.
* L-4-Hydroxyphenylglycine + L-Arginine + L-Serine <=> Nocardicin G. 5 ATP + 3 L-4-Hydroxyphenylglycine + L-Arginine + L-Serine + H2O <=> 5 AMP + 5 Diphosphate + Nocardicin G + L-4-Hydroxyphenylglycyl-L-arginine (R10880). Catalysed by MbtH protein: EY04_21180.
* 2-[(2-Aminoethylcarbamoyl)methyl]-2-hydroxybutanedioate <=> 2-[(L-Alanin-3-ylcarbamoyl)methyl]-3-(2-aminoethylcarbamoyl)-2-hydroxypropanoate. ATP + 2-[(2-Aminoethylcarbamoyl)methyl]-2-hydroxybutanedioate + L-2,3-Diaminopropanoate <=> AMP + Diphosphate + 2-[(L-Alanin-3-ylcarbamoyl)methyl]-3-(2-aminoethylcarbamoyl)-2-hydroxypropanoate (R12311, EC 6.3.2.55). Catalysed by 2-[(L-alanin-3-ylcarbamoyl)methyl]-3-(2-aminoethylcarbamoyl)-2-hydroxypropanoate/diaminobutyryl-citryl-ethanolamine synthase: EY04_15705.
* 2-[(L-Alanin-3-ylcarbamoyl)methyl]-3-(2-aminoethylcarbamoyl)-2-hydroxypropanoate <=> Staphyloferrin B. ATP + 2-[(L-Alanin-3-ylcarbamoyl)methyl]-3-(2-aminoethylcarbamoyl)-2-hydroxypropanoate + 2-Oxoglutarate <=> AMP + Diphosphate + Staphyloferrin B (R12312, EC 6.3.2.56). Catalysed by staphyloferrin B/achromobactin synthase: EY04_15695.
* L-Arogenate <=> L-Phenylalanine. L-Arogenate <=> L-Phenylalanine + H2O + CO2 (R00691, EC 4.2.1.51, 4.2.1.91). Catalysed by cyclohexadienyl dehydratase: EY04_06910; chorismate mutase / prephenate dehydratase: EY04_21880.
* 3-Dehydroshikimate <=> 3,4-Dihydroxybenzoate. 3-Dehydroshikimate <=> 3,4-Dihydroxybenzoate + H2O (R01627, EC 4.2.1.118). Catalysed by 3-dehydroshikimate dehydratase: EY04_27315.
* L-Glutamate + L-Cysteine => gamma-L-Glutamyl-L-cysteine. ATP + L-Glutamate + L-Cysteine <=> ADP + Orthophosphate + gamma-L-Glutamyl-L-cysteine (R00894, EC 6.3.2.2). Catalysed by glutamate---cysteine ligase: EY04_00800.
* trans,trans-Farnesyl diphosphate <=> di-trans,poly-cis-Undecaprenyl diphosphate. trans,trans-Farnesyl diphosphate + 8 Isopentenyl diphosphate <=> di-trans,poly-cis-Undecaprenyl diphosphate + 8 Diphosphate (R06447, EC 2.5.1.31). Catalysed by undecaprenyl diphosphate synthase: EY04_05235.
* trans,trans-Farnesyl diphosphate <=> all-trans-Octaprenyl diphosphate. trans,trans-Farnesyl diphosphate + 5 Isopentenyl diphosphate <=> all-trans-Octaprenyl diphosphate + 5 Diphosphate (R09248, EC 2.5.1.90). Catalysed by octaprenyl-diphosphate synthase: EY04_27080.
* Acyl-carrier protein + Malonyl-CoA <=> Malonyl-[acyl-carrier protein]. Malonyl-CoA + Acyl-carrier protein <=> CoA + Malonyl-[acyl-carrier protein] (R01626, EC 2.3.1.39). Catalysed by [acyl-carrier-protein] S-malonyltransferase: EY04_08570.
* Acetyl-CoA <=> Malonyl-CoA. ATP + Acetyl-CoA + HCO3- <=> ADP + Orthophosphate + Malonyl-CoA (R00742, EC 6.4.1.2). Catalysed by acetyl-CoA carboxylase, biotin carboxylase subunit: EY04_02655, EY04_23090; acetyl-CoA carboxylase carboxyl transferase subunit alpha: EY04_05295; acetyl-CoA carboxylase carboxyl transferase subunit beta: EY04_09730; acetyl-CoA carboxylase biotin carboxyl carrier protein: EY04_02660, EY04_23095.
* Acetaldehyde <=> Acetate. Acetaldehyde + NAD+ + H2O <=> Acetate + NADH + H+ (R00710, EC 1.2.1.3). Catalysed by aldehyde dehydrogenase (NAD+): EY04_12280, EY04_15915; alcohol / (R,R)-butanediol / aldehyde dehydrogenase: EY04_14640.
* Acetate <=> Acetyl-CoA. ATP + Acetate + CoA <=> AMP + Diphosphate + Acetyl-CoA (R00235, EC 6.2.1.1). Catalysed by acetyl-CoA synthetase: EY04_14315, EY04_14765, EY04_22940, EY04_26760.
* Propanoyl-CoA + Acetyl-CoA <=> 2-Methylacetoacetyl-CoA. Propanoyl-CoA + Acetyl-CoA <=> CoA + 2-Methylacetoacetyl-CoA (R00927, EC 2.3.1.16). Catalysed by acetyl-CoA acyltransferase: fadA, EY04_21970.
* cis-beta-D-Glucosyl-2-hydroxycinnamate <=> cis-2-Hydroxycinnamate. cis-beta-D-Glucosyl-2-hydroxycinnamate + H2O <=> cis-2-Hydroxycinnamate + D-Glucose (R04998, EC 3.2.1.21). Catalysed by beta-glucosidase: EY04_06195.
* Acetaldehyde <=> Acetate. Acetaldehyde + NADP+ + H2O <=> Acetate + NADPH + H+ (R00711, EC 1.2.1.-). Catalysed by aldehyde dehydrogenase: EY04_28270.
* Malonyl-CoA <=> Dodecanoyl-[acyl-carrier protein]. Malonyl-CoA + Acetyl-CoA <=> Dodecanoyl-[acyl-carrier protein] (R11671). Catalysed by 3-oxoacyl-[acyl-carrier protein] reductase: EY04_00745, fabG (EY04_01680), fabG (EY04_02840), fabG (EY04_08575), EY04_08875, EY04_14900, EY04_14940, EY04_15515, EY04_16185, fabG (EY04_24690), EY04_25830; [acyl-carrier-protein] S-malonyltransferase: EY04_08570.
* 4-Hydroxybenzoyl-CoA <=> 4-Hydroxybenzoate. 4-Hydroxybenzoyl-CoA + H2O <=> 4-Hydroxybenzoate + CoA (R01301, EC 3.1.2.23). Catalysed by 4-hydroxybenzoyl-CoA thioesterase: EY04_24260.
* L-Aspartate <=> Oxaloacetate. L-Aspartate + 2-Oxoglutarate <=> Oxaloacetate + L-Glutamate (R00355, EC 2.6.1.1). Catalysed by aspartate aminotransferase: EY04_07550.
* Oxaloacetate <=> Phosphoenolpyruvate. ATP + Oxaloacetate <=> ADP + Phosphoenolpyruvate + CO2 (R00341, EC 4.1.1.49). Catalysed by phosphoenolpyruvate carboxykinase (ATP): EY04_00850.
* Phosphoenolpyruvate + Glycerone <=> Pyruvate + Glycerone phosphate (R01012, EC 2.7.1.121). Catalysed by phosphoenolpyruvate---glycerone phosphotransferase subunit DhaK: EY04_18740.
* Pyruvate <=> Phosphoenolpyruvate. ATP + Pyruvate + H2O <=> AMP + Phosphoenolpyruvate + Orthophosphate (R00199, EC 2.7.9.2). Catalysed by pyruvate, water dikinase: EY04_08960.
* Pyruvate <=> Phosphoenolpyruvate. ATP + Pyruvate <=> ADP + Phosphoenolpyruvate (R00200, EC 2.7.1.40). Catalysed by pyruvate kinase: EY04_07990, EY04_24455.
* Pyruvate <=> Acetyl-CoA. Pyruvate + CoA + NAD+ <=> Acetyl-CoA + CO2 + NADH + H+ (R00209, EC 1.2.1.104). Catalysed by pyruvate dehydrogenase E1 component subunit alpha: EY04_14770; pyruvate dehydrogenase E1 component subunit beta: EY04_14775; pyruvate dehydrogenase E1 component: aceE (EY04_01865); dihydrolipoyl dehydrogenase: EY04_08165, EY04_11455, EY04_29685; pyruvate dehydrogenase E2 component (dihydrolipoyllysine-residue acetyltransferase): EY04_01860, EY04_14780.
* 4-Coumarate <=> 4-Hydroxystyrene. 4-Coumarate <=> 4-Hydroxystyrene + CO2 (R02952, EC 4.1.1.102). Catalysed by flavin prenyltransferase: EY04_28255.
* Feruloyl-CoA <=> 4-Hydroxy-3-methoxyphenyl-beta-hydroxypropanoyl-CoA. Feruloyl-CoA + H2O <=> 4-Hydroxy-3-methoxyphenyl-beta-hydroxypropanoyl-CoA (R05772, EC 4.1.2.61). Catalysed by feruloyl-CoA hydratase/lyase: EY04_17960.
* 4-Hydroxy-3-methoxyphenyl-beta-hydroxypropanoyl-CoA <=> 4-Hydroxy-3-methoxy-benzaldehyde. 4-Hydroxy-3-methoxyphenyl-beta-hydroxypropanoyl-CoA <=> 4-Hydroxy-3-methoxy-benzaldehyde + Acetyl-CoA (R05773, EC 4.1.2.61). Catalysed by feruloyl-CoA hydratase/lyase: EY04_17960.
* Sinapyl alcohol <=> Syringyl lignin (R03919, EC 1.11.1.21). Catalysed by catalase-peroxidase: EY04_20520.
* Dopamine <=> 3,4-Dihydroxyphenylacetaldehyde. Dopamine + H2O + Oxygen <=> 3,4-Dihydroxyphenylacetaldehyde + Ammonia + Hydrogen peroxide (R04300, EC 1.4.3.4). Catalysed by monoamine oxidase: EY04_15470.
* L-Tyrosine <=> 3,4-Dihydroxy-L-phenylalanine. L-Tyrosine + Oxygen <=> 3,4-Dihydroxy-L-phenylalanine + H2O (R00731, EC 1.14.18.1). Catalysed by tyrosinase: EY04_12235.
* L-Tyrosine <=> 3-(4-Hydroxyphenyl)pyruvate. L-Tyrosine + 2-Oxoglutarate <=> 3-(4-Hydroxyphenyl)pyruvate + L-Glutamate (R00734, EC 2.6.1.1, 2.6.1.57, 2.6.1.9). Catalysed by aspartate aminotransferase: EY04_07550; histidinol-phosphate aminotransferase: EY04_04060, EY04_21875; aromatic-amino-acid transaminase: EY04_09595.
* Tyramine <=> Dopamine. Tyramine + Oxygen + NADH + H+ <=> Dopamine + NAD+ + H2O (R02383, EC 1.14.18.1). Catalysed by tyrosinase: EY04_12235.
* Coniferyl alcohol <=> Guaiacyl lignin (R02596, EC 1.11.1.21). Catalysed by catalase-peroxidase: EY04_20520.
* 4-Coumaryl alcohol <=> p-Hydroxyphenyl lignin (R04007, EC 1.11.1.21). Catalysed by catalase-peroxidase: EY04_20520.
* Dimethylallyl diphosphate <=> tRNA containing 6-isopentenyladenosine. Dimethylallyl diphosphate + tRNA adenine <=> Diphosphate + tRNA containing 6-isopentenyladenosine (R01122, EC 2.5.1.75). Catalysed by tRNA dimethylallyltransferase: miaA (EY04_02160).
* Dimethylallyl diphosphate <=> 1-Hydroxy-2-methyl-2-butenyl 4-diphosphate. Dimethylallyl diphosphate + 2 Oxidized ferredoxin + H2O <=> 1-Hydroxy-2-methyl-2-butenyl 4-diphosphate + 2 Reduced ferredoxin + 2 H+ (R08210, EC 1.17.7.4). Catalysed by 4-hydroxy-3-methylbut-2-en-1-yl diphosphate reductase: EY04_14495, ispH.
* Menaquinone <=> Menaquinol. Menaquinone + H+ + NADH <=> Menaquinol + NAD+ (R02964, EC 1.6.5.2). Catalysed by NAD(P)H dehydrogenase (quinone): EY04_11190, EY04_17540; NAD(P)H dehydrogenase (quinone): EY04_01030, EY04_18380, EY04_22620.
* (1R,6R)-1,4,5,5a,6,9-Hexahydrophenazine-1,6-dicarboxylate <=> (1R,10aS)-1,4,10,10a-Tetrahydrophenazine-1,6-dicarboxylate. (1R,6R)-1,4,5,5a,6,9-Hexahydrophenazine-1,6-dicarboxylate + Oxygen <=> (1R,10aS)-1,4,10,10a-Tetrahydrophenazine-1,6-dicarboxylate + Hydrogen peroxide (R11489, EC 1.10.3.16). Catalysed by dihydrophenazinedicarboxylate synthase: EY04_26300.
* (1R,10aS)-1,4,10,10a-Tetrahydrophenazine-1,6-dicarboxylate <=> (5aS)-5,5a-Dihydrophenazine-1,6-dicarboxylate. (1R,10aS)-1,4,10,10a-Tetrahydrophenazine-1,6-dicarboxylate + Oxygen <=> (5aS)-5,5a-Dihydrophenazine-1,6-dicarboxylate + Hydrogen peroxide (R11490, EC 1.10.3.16). Catalysed by dihydrophenazinedicarboxylate synthase: EY04_26300.
* 2,3-Dihydroxybenzoate <=> Enterochelin. 6 ATP + 3 2,3-Dihydroxybenzoate + 3 L-Serine <=> Enterochelin + 6 AMP + 6 Diphosphate (R07644, EC 6.3.2.14). Catalysed by enterobactin synthetase component D / holo-[acyl-carrier protein] synthase: EY04_13965, EY04_22685.
* Isochorismate <=> Salicylate. Isochorismate <=> Salicylate + Pyruvate (R06602, EC 4.2.99.21). Catalysed by isochorismate pyruvate lyase: EY04_16990.
* Phylloquinol <=> Phylloquinone. Phylloquinone + NADH + H+ <=> Phylloquinol + NAD+ (R03816, EC 1.6.5.2). Catalysed by NAD(P)H dehydrogenase (quinone): EY04_11190, EY04_17540; NAD(P)H dehydrogenase (quinone): EY04_01030, EY04_18380, EY04_22620.
* L-Valine <=> 3-Methyl-2-oxobutanoic acid. L-Valine + Pyruvate <=> 3-Methyl-2-oxobutanoic acid + L-Alanine (R01215, EC 2.6.1.66). Catalysed by alanine-synthesizing transaminase: EY04_21465.
* L-Valine <=> 3-Methyl-2-oxobutanoic acid. L-Valine + H2O + NAD+ <=> 3-Methyl-2-oxobutanoic acid + Ammonia + NADH + H+ (R01434, EC 1.4.1.9). Catalysed by leucine dehydrogenase: EY04_04270.
* L-Isoleucine <=> (S)-3-Methyl-2-oxopentanoic acid. L-Isoleucine + NAD+ + H2O <=> (S)-3-Methyl-2-oxopentanoic acid + Ammonia + NADH + H+ (R02196, EC 1.4.1.9). Catalysed by leucine dehydrogenase: EY04_04270.
* 2-Oxoglutarate <=> Succinyl-CoA. 2-Oxoglutarate + CoA + NAD+ <=> Succinyl-CoA + CO2 + NADH + H+ (R08549, EC 1.2.1.105). Catalysed by 2-oxoglutarate dehydrogenase E1 component: EY04_08155; dihydrolipoyl dehydrogenase: EY04_08165, EY04_11455, EY04_29685; 2-oxoglutarate dehydrogenase E2 component (dihydrolipoamide succinyltransferase): EY04_08160.
* L-Glutamate <=> 2-Oxoglutarate. 2 L-Glutamate + NADP+ <=> L-Glutamine + 2-Oxoglutarate + NADPH + H+ (R00114, EC 1.4.1.13). Catalysed by glutamate synthase (NADPH) large chain: gltB (EY04_01635); glutamate synthase (NADPH) small chain: EY04_01640.
* L-Glutamate <=> L-Glutamyl 5-phosphate. ATP + L-Glutamate <=> ADP + L-Glutamyl 5-phosphate (R00239, EC 2.7.2.11). Catalysed by glutamate 5-kinase: EY04_27060.
* L-Glutamate <=> N-Acetyl-L-glutamate. Acetyl-CoA + L-Glutamate <=> CoA + N-Acetyl-L-glutamate (R00259, EC 2.3.1.1). Catalysed by glutamate N-acetyltransferase / amino-acid N-acetyltransferase: argJ (EY04_24355); amino-acid N-acetyltransferase: EY04_30970.
* N-Acetyl-L-glutamate <=> N-Acetyl-L-glutamate 5-phosphate. ATP + N-Acetyl-L-glutamate <=> ADP + N-Acetyl-L-glutamate 5-phosphate (R02649, EC 2.7.2.8). Catalysed by acetylglutamate kinase: EY04_30350.
* L-Glutamate + L-Aspartate 4-semialdehyde <=> 2-Oxoglutarate + L-2,4-Diaminobutanoate (R06977, EC 2.6.1.76). Catalysed by diaminobutyrate-2-oxoglutarate transaminase: EY04_15725, EY04_21185.
* Uroporphyrinogen I <=> Coproporphyrinogen I. Uroporphyrinogen I <=> Coproporphyrinogen I + 4 CO2 (R04972, EC 4.1.1.37). Catalysed by uroporphyrinogen decarboxylase: hemE.
* Protoporphyrin <=> Magnesium protoporphyrin. ATP + Protoporphyrin + Magnesium cation + H2O <=> ADP + Orthophosphate + Magnesium protoporphyrin + 2 H+ (R03877, EC 6.6.1.1). Catalysed by magnesium chelatase subunit I: EY04_18815.
* Heme <=> Heme O. Heme + H2O + trans,trans-Farnesyl diphosphate <=> Heme O + Diphosphate (R07411, EC 2.5.1.141). Catalysed by heme o synthase: EY04_25520, EY04_29145.
* Heme O <=> Heme A. Heme O + H2O + 2 Acceptor <=> Heme A + 2 Reduced acceptor (R07412, EC 1.17.99.9). Catalysed by heme a synthase: EY04_29150.
* Heme <=> Biliverdin-IX-delta. Heme + 3 Reduced acceptor + 3 Oxygen <=> Biliverdin-IX-delta + CO + Fe2+ + 3 Acceptor + 3 H2O (R11816, EC 1.14.99.58). Catalysed by heme oxygenase (biliverdin-IX-beta and delta-forming): EY04_23460; heme oxygenase (biliverdin-IX-beta and delta-forming): EY04_24685.
* 3-Phospho-D-glycerate <=> 3-Phospho-D-glyceroyl phosphate. ATP + 3-Phospho-D-glycerate <=> ADP + 3-Phospho-D-glyceroyl phosphate (R01512, EC 2.7.2.3). Catalysed by phosphoglycerate kinase: EY04_31705.
* 3-Phospho-D-glycerate <=> 3-Phosphonooxypyruvate. 3-Phospho-D-glycerate + NAD+ <=> 3-Phosphonooxypyruvate + NADH + H+ (R01513, EC 1.1.1.95). Catalysed by D-3-phosphoglycerate dehydrogenase / 2-oxoglutarate reductase: EY04_12415, EY04_31105.
* Glycine <=> Hydrogen cyanide. Glycine + 2 Acceptor <=> Hydrogen cyanide + CO2 + 2 Reduced acceptor (R05704, EC 1.4.99.5). Catalysed by hydrogen cyanide synthase HcnA: EY04_11740; hydrogen cyanide synthase HcnB: EY04_11745; hydrogen cyanide synthase HcnC: EY04_11750.
* L-Serine <=> Pyruvate. L-Serine <=> Pyruvate + Ammonia (R00220, EC 4.3.1.17, 4.3.1.19). Catalysed by L-serine dehydratase: EY04_04310, EY04_23530, EY04_31820; threonine dehydratase: EY04_31140; L-serine/L-threonine ammonia-lyase: EY04_12820.
* L-Serine <=> O-Phospho-L-serine. O-Phospho-L-serine + H2O <=> L-Serine + Orthophosphate (R00582, EC 3.1.3.3). Catalysed by phosphoserine phosphatase: EY04_02075; phosphoserine / homoserine phosphotransferase: thrH.
* O-Phospho-L-serine <=> 3-Phosphonooxypyruvate. O-Phospho-L-serine + 2-Oxoglutarate <=> 3-Phosphonooxypyruvate + L-Glutamate (R04173, EC 2.6.1.52). Catalysed by phosphoserine aminotransferase: EY04_21885.
* L-Serine <=> L-Cysteine. L-Serine + Hydrogen sulfide <=> L-Cysteine + H2O (R00891, EC 4.2.1.22). Catalysed by cystathionine beta-synthase: EY04_08225.
* L-Serine <=> L-Cystathionine. L-Serine + L-Homocysteine <=> L-Cystathionine + H2O (R01290, EC 4.2.1.22). Catalysed by cystathionine beta-synthase: EY04_08225.
* L-Cystathionine <=> L-Cysteine. L-Cystathionine + H2O <=> L-Cysteine + Ammonia + 2-Oxobutanoate (R01001, EC 4.4.1.1). Catalysed by cystathionine gamma-lyase: EY04_08220.
* L-Homocysteine <=> L-Methionine. 5-Methyltetrahydrofolate + L-Homocysteine <=> Tetrahydrofolate + L-Methionine (R00946, EC 2.1.1.13). Catalysed by 5-methyltetrahydrofolate--homocysteine methyltransferase: EY04_18860.
* 2-(2'-Methylthio)ethylmalic acid <=> 3-(2'-Methylthio)ethylmalic acid (R08620, EC 4.2.1.170). Catalysed by 3-isopropylmalate/(R)-2-methylmalate dehydratase large subunit: EY04_09685.
* 2-Oxo-5-methylthiopentanoic acid <=> Homomethionine. 2-Oxo-5-methylthiopentanoic acid + L-Amino acid <=> Homomethionine + 2-Oxo acid (R08622, EC 2.6.1.-). Catalysed by branched-chain amino acid aminotransferase: EY04_11450.
* L-Homocysteine <=> L-Methionine. 5-Methyltetrahydropteroyltri-L-glutamate + L-Homocysteine <=> Tetrahydropteroyltri-L-glutamate + L-Methionine (R04405, EC 2.1.1.14). Catalysed by 5-methyltetrahydropteroyltriglutamate--homocysteine methyltransferase: EY04_24930.
* D-Glycerate <=> 2-Phospho-D-glycerate. D-Glycerate + ATP <=> 2-Phospho-D-glycerate + ADP (R08572, EC 2.7.1.165). Catalysed by glycerate 2-kinase: EY04_16770; glycerate 2-kinase: EY04_07995.
* 2-Phospho-D-glycerate <=> Phosphoenolpyruvate. 2-Phospho-D-glycerate <=> Phosphoenolpyruvate + H2O (R00658, EC 4.2.1.11). Catalysed by enolase 1/2/3: eno (EY04_05315).
* 2-Phospho-D-glycerate <=> 3-Phospho-D-glycerate (R01518, EC 5.4.2.12). Catalysed by 2,3-bisphosphoglycerate-independent phosphoglycerate mutase: EY04_01230.
* Ammonia <=> Carbamoyl phosphate. ATP + Ammonia + HCO3- <=> ADP + Carbamoyl phosphate + H2O (R00150, EC 2.7.2.2). Catalysed by carbamate kinase: EY04_23505.
* Ammonia <=> L-Glutamine. L-Glutamine + H2O <=> L-Glutamate + Ammonia (R00256, EC 3.5.1.2, 3.5.1.38, 6.3.5.5). Catalysed by glutaminase: EY04_13780; carbamoyl-phosphate synthase large subunit: carB; carbamoyl-phosphate synthase small subunit: EY04_03500; glutamin-(asparagin-)ase: EY04_09895.
* L-Proline <=> (S)-1-Pyrroline-5-carboxylate. L-Proline + NAD+ <=> (S)-1-Pyrroline-5-carboxylate + NADH + H+ (R01248, EC 1.5.1.2). Catalysed by pyrroline-5-carboxylate reductase: EY04_31425.
* L-Proline <=> (S)-1-Pyrroline-5-carboxylate. L-Proline + NADP+ <=> (S)-1-Pyrroline-5-carboxylate + NADPH + H+ (R01251, EC 1.5.1.2). Catalysed by pyrroline-5-carboxylate reductase: EY04_31425.
* L-Proline <=> (S)-1-Pyrroline-5-carboxylate. L-Proline + Quinone <=> (S)-1-Pyrroline-5-carboxylate + Hydroquinone (R01253, EC 1.5.5.2). Catalysed by RHH-type transcriptional regulator, proline utilization regulon repressor / proline dehydrogenase / delta 1-pyrroline-5-carboxylate dehydrogenase: putA (EY04_01835).
* ATP + Glycerol <=> ADP + sn-Glycerol 3-phosphate (R00847, EC 2.7.1.30). Catalysed by glycerol kinase: glpK (EY04_24815).
